A KEGG organism pathway
Organism: Portunus trituberculatus (swimming crab) (Eukaryotes > Animals > other Arthropods > Crustaceans)
Genes are placed on KEGG's reference pathway by orthology. The organism may not use every step.

Reaction sequence 1:
1) Glycerone phosphate <=> D-Glyceraldehyde 3-phosphate. D-Glyceraldehyde 3-phosphate <=> Glycerone phosphate (R01015, EC 5.3.1.1). Catalysed by triosephosphate isomerase (TIM): 123517384, Tpi (123517483).
2) D-Glyceraldehyde 3-phosphate <=> 3-Phospho-D-glyceroyl phosphate. D-Glyceraldehyde 3-phosphate + Orthophosphate + NAD+ <=> 3-Phospho-D-glyceroyl phosphate + NADH + H+ (R01061, EC 1.2.1.12). Catalysed by glyceraldehyde 3-phosphate dehydrogenase (phosphorylating): 123517708.
3) 3-Phospho-D-glyceroyl phosphate <=> 3-Phospho-D-glycerate. ATP + 3-Phospho-D-glycerate <=> ADP + 3-Phospho-D-glyceroyl phosphate (R01512, EC 2.7.2.3). Catalysed by phosphoglycerate kinase: Pgk (123503533).
4) 3-Phospho-D-glycerate <=> 2-Phospho-D-glycerate. 2-Phospho-D-glycerate <=> 3-Phospho-D-glycerate (R01518, EC 5.4.2.11). Catalysed by 2,3-bisphosphoglycerate-dependent phosphoglycerate mutase: 123499610.
5) 2-Phospho-D-glycerate <=> Phosphoenolpyruvate. 2-Phospho-D-glycerate <=> Phosphoenolpyruvate + H2O (R00658, EC 4.2.1.11). Catalysed by enolase 1/2/3: Eno (123520219).
6) Phosphoenolpyruvate => Pyruvate. ATP + Pyruvate <=> ADP + Phosphoenolpyruvate (R00200, EC 2.7.1.40). Catalysed by pyruvate kinase: 123511015.

Reaction sequence 2:
1) D-Fructose 6-phosphate + D-Glyceraldehyde 3-phosphate <=> D-Erythrose 4-phosphate + D-Xylulose 5-phosphate (R01067, EC 2.2.1.1). Catalysed by transketolase: 123509703.
2) D-Erythrose 4-phosphate + D-Fructose 6-phosphate <=> Sedoheptulose 7-phosphate + D-Glyceraldehyde 3-phosphate. Sedoheptulose 7-phosphate + D-Glyceraldehyde 3-phosphate <=> D-Erythrose 4-phosphate + D-Fructose 6-phosphate (R08575, EC 2.2.1.2). Catalysed by transaldolase: Taldo (123505522).
3) Sedoheptulose 7-phosphate + D-Glyceraldehyde 3-phosphate <=> D-Ribose 5-phosphate + D-Xylulose 5-phosphate (R01641, EC 2.2.1.1). Catalysed by transketolase: 123509703.
4) D-Xylulose 5-phosphate <=> D-Ribulose 5-phosphate. D-Ribulose 5-phosphate <=> D-Xylulose 5-phosphate (R01529, EC 5.1.3.1). Catalysed by ribulose-phosphate 3-epimerase: Rpe (123503673).
5) D-Ribulose 5-phosphate <=> D-Ribose 5-phosphate. D-Ribose 5-phosphate <=> D-Ribulose 5-phosphate (R01056, EC 5.3.1.6). Catalysed by ribose 5-phosphate isomerase A: Rpi (123503389).

Reaction sequence 3:
1) Oxaloacetate + Acetyl-CoA => Citrate. Citrate + CoA <=> Acetyl-CoA + H2O + Oxaloacetate (R00351, EC 2.3.3.1). Catalysed by citrate synthase: kdn (123509848).
2) Citrate => Isocitrate. Citrate <=> cis-Aconitate + H2O (R01325, EC 4.2.1.3). Catalysed by aconitate hydratase: 123513861, 123518215. Then: Isocitrate <=> cis-Aconitate + H2O (R01900, EC 4.2.1.3). Catalysed by aconitate hydratase: 123513861, 123518215. Alternatively: Citrate <=> Isocitrate (R01324, EC 4.2.1.3). Catalysed by aconitate hydratase: 123513861, 123518215.
3) Isocitrate => 2-Oxoglutarate. Isocitrate + NADP+ <=> Oxalosuccinate + NADPH + H+ (R01899, EC 1.1.1.42). Catalysed by isocitrate dehydrogenase: 123499242, Idh (123519877). Then: Oxalosuccinate <=> 2-Oxoglutarate + CO2 (R00268, EC 1.1.1.42). Catalysed by isocitrate dehydrogenase: 123499242, Idh. Alternatively: Isocitrate + NADP+ <=> 2-Oxoglutarate + CO2 + NADPH + H+ (R00267, EC 1.1.1.42). Catalysed by isocitrate dehydrogenase: 123499242, Idh. Alternatively: Isocitrate + NAD+ <=> 2-Oxoglutarate + CO2 + NADH + H+ (R00709, EC 1.1.1.41). Catalysed by isocitrate dehydrogenase (NAD+): Idh3b (123503928), Idh3a (123506241), 123517462.

Reaction sequence 4:
1) 3-Phospho-D-glycerate <=> 3-Phosphonooxypyruvate. 3-Phospho-D-glycerate + NAD+ <=> 3-Phosphonooxypyruvate + NADH + H+ (R01513, EC 1.1.1.95). Catalysed by D-3-phosphoglycerate dehydrogenase / 2-oxoglutarate reductase: 123499547.
2) 3-Phosphonooxypyruvate <=> O-Phospho-L-serine. O-Phospho-L-serine + 2-Oxoglutarate <=> 3-Phosphonooxypyruvate + L-Glutamate (R04173, EC 2.6.1.52). Catalysed by phosphoserine aminotransferase: 123500054.
3) O-Phospho-L-serine => L-Serine. O-Phospho-L-serine + H2O <=> L-Serine + Orthophosphate (R00582, EC 3.1.3.3). Catalysed by phosphoserine phosphatase: aay (123511889).

Reaction sequence 5:
1) L-Glutamate => L-Glutamyl 5-phosphate. ATP + L-Glutamate <=> ADP + L-Glutamyl 5-phosphate (R00239, EC 2.7.2.11). Catalysed by delta-1-pyrroline-5-carboxylate synthetase: P5CS (123509127).
2) L-Glutamyl 5-phosphate => L-Glutamate 5-semialdehyde. L-Glutamate 5-semialdehyde + Orthophosphate + NADP+ <=> L-Glutamyl 5-phosphate + NADPH + H+ (R03313, EC 1.2.1.41). Catalysed by delta-1-pyrroline-5-carboxylate synthetase: P5CS.
3) L-Glutamate 5-semialdehyde => (S)-1-Pyrroline-5-carboxylate. L-Glutamate 5-semialdehyde <=> (S)-1-Pyrroline-5-carboxylate + H2O (R03314). Non-enzymatic.
4) (S)-1-Pyrroline-5-carboxylate => L-Proline. L-Proline + NADP+ <=> (S)-1-Pyrroline-5-carboxylate + NADPH + H+ (R01251, EC 1.5.1.2). Catalysed by pyrroline-5-carboxylate reductase: 123512617, 123512625, 123519991.

Reaction sequence 6:
1) L-Serine + L-Homocysteine => L-Cystathionine. L-Serine + L-Homocysteine <=> L-Cystathionine + H2O (R01290, EC 4.2.1.22). Catalysed by cystathionine beta-synthase: 123498546.
2) L-Cystathionine => L-Cysteine. L-Cystathionine + H2O <=> L-Cysteine + Ammonia + 2-Oxobutanoate (R01001, EC 4.4.1.1). Catalysed by cystathionine gamma-lyase: Cth (123519461).

Reaction sequence 7 (genes listed for only part of it):
1) Ammonia => Carbamoyl phosphate. Reaction R00149. No gene is listed for this step.
2) Carbamoyl phosphate + L-Ornithine => L-Citrulline. Reaction R01398. No gene is listed for this step.
3) L-Citrulline + L-Aspartate => N-(L-Arginino)succinate. ATP + L-Citrulline + L-Aspartate <=> AMP + Diphosphate + N-(L-Arginino)succinate (R01954, EC 6.3.4.5). Catalysed by argininosuccinate synthase: Ass (123510719).
4) N-(L-Arginino)succinate => L-Arginine + Fumarate. N-(L-Arginino)succinate <=> Fumarate + L-Arginine (R01086, EC 4.3.2.1). Catalysed by argininosuccinate lyase: Argl (123503610).
5) L-Arginine => L-Ornithine + Urea. L-Arginine + H2O <=> L-Ornithine + Urea (R00551, EC 3.5.3.1). Catalysed by arginase: 123501761.

Further reactions:
3-Methyl-2-oxobutanoic acid <=> L-Valine. L-Valine + 2-Oxoglutarate <=> 3-Methyl-2-oxobutanoic acid + L-Glutamate (R01214, EC 2.6.1.42). Catalysed by branched-chain amino acid aminotransferase: Bcat (123502675).
(S)-3-Methyl-2-oxopentanoic acid <=> L-Isoleucine. L-Isoleucine + 2-Oxoglutarate <=> (S)-3-Methyl-2-oxopentanoic acid + L-Glutamate (R02199, EC 2.6.1.42). Catalysed by branched-chain amino acid aminotransferase: Bcat.
meso-2,6-Diaminoheptanedioate => L-Lysine. meso-2,6-Diaminoheptanedioate <=> L-Lysine + CO2 (R00451, EC 4.1.1.20). Catalysed by diaminopimelate decarboxylase: 123503379.
L-Homocysteine => L-Methionine. 5-Methyltetrahydrofolate + L-Homocysteine <=> Tetrahydrofolate + L-Methionine (R00946, EC 2.1.1.13). Catalysed by 5-methyltetrahydrofolate--homocysteine methyltransferase: 123518654.
L-Threonine => 2-Oxobutanoate. L-Threonine <=> 2-Oxobutanoate + Ammonia (R00996, EC 4.3.1.19). Catalysed by L-serine/L-threonine ammonia-lyase: 123515914.
L-Methionine => S-Adenosyl-L-methionine. Orthophosphate + Diphosphate + S-Adenosyl-L-methionine <=> ATP + L-Methionine + H2O (R00177, EC 2.5.1.6). Catalysed by S-adenosylmethionine synthetase: Sam-S (123501526), 123512410.
N-Acetylornithine => L-Ornithine. N-Acetylornithine + H2O <=> Acetate + L-Ornithine (R00669, EC 3.5.1.14). Catalysed by aminoacylase: 123508561, 123514320.
D-Fructose 6-phosphate <=> D-Fructose 1,6-bisphosphate. ATP + D-Fructose 6-phosphate <=> ADP + D-Fructose 1,6-bisphosphate (R00756, EC 2.7.1.11). Catalysed by 6-phosphofructokinase 1: Pfk (123504927).
D-Fructose 1,6-bisphosphate <=> D-Glyceraldehyde 3-phosphate. D-Fructose 1,6-bisphosphate <=> Glycerone phosphate + D-Glyceraldehyde 3-phosphate (R01068, EC 4.1.2.13). Catalysed by fructose-bisphosphate aldolase, class I: 123498069, 123520695.
Phenylpyruvate => L-Phenylalanine. L-Phenylalanine + 2-Oxoglutarate <=> Phenylpyruvate + L-Glutamate (R00694, EC 2.6.1.1). Catalysed by aspartate aminotransferase, cytoplasmic: Got1 (123505883); aspartate aminotransferase, mitochondrial: Got2 (123514841).
3-(4-Hydroxyphenyl)pyruvate => L-Tyrosine. L-Tyrosine + 2-Oxoglutarate <=> 3-(4-Hydroxyphenyl)pyruvate + L-Glutamate (R00734, EC 2.6.1.1). Catalysed by aspartate aminotransferase, cytoplasmic: Got1; aspartate aminotransferase, mitochondrial: Got2.
D-Ribose 5-phosphate => 5-Phospho-alpha-D-ribose 1-diphosphate. ATP + D-Ribose 5-phosphate <=> AMP + 5-Phospho-alpha-D-ribose 1-diphosphate (R01049, EC 2.7.6.1). Catalysed by ribose-phosphate pyrophosphokinase: Prps (123517752).
Pyruvate => Oxaloacetate. ATP + Pyruvate + HCO3- <=> ADP + Orthophosphate + Oxaloacetate (R00344, EC 6.4.1.1). Catalysed by pyruvate carboxylase: PCB (123516208).
L-Aspartate <=> Oxaloacetate. L-Aspartate + 2-Oxoglutarate <=> Oxaloacetate + L-Glutamate (R00355, EC 2.6.1.1). Catalysed by aspartate aminotransferase, cytoplasmic: Got1; aspartate aminotransferase, mitochondrial: Got2.
L-Glutamate => L-Glutamine. ATP + L-Glutamate + Ammonia <=> ADP + Orthophosphate + L-Glutamine (R00253, EC 6.3.1.2). Catalysed by glutamine synthetase: 123516615, 123516636.
L-Threonine <=> Glycine. L-Threonine <=> Glycine + Acetaldehyde (R00751, EC 4.1.2.48). Catalysed by threonine aldolase: 123512803, 123518854.
Glycine <=> L-Serine. 5,10-Methylenetetrahydrofolate + Glycine + H2O <=> Tetrahydrofolate + L-Serine (R00945, EC 2.1.2.1). Catalysed by glycine hydroxymethyltransferase: 123509152, 123520228.
L-Serine => Pyruvate. L-Serine <=> Pyruvate + Ammonia (R00220, EC 4.3.1.17, 4.3.1.19). Catalysed by L-serine/L-threonine ammonia-lyase: 123515914.
2-Oxoglutarate <=> L-Glutamate. L-Alanine + 2-Oxoglutarate <=> Pyruvate + L-Glutamate (R00258, EC 2.6.1.2). Catalysed by alanine transaminase: 123499220, 123506505.
(S)-1-Pyrroline-5-carboxylate => L-Proline. L-Proline + NAD+ <=> (S)-1-Pyrroline-5-carboxylate + NADH + H+ (R01248, EC 1.5.1.2). Catalysed by pyrroline-5-carboxylate reductase: 123512617, 123512625, 123519991.
L-Phenylalanine => L-Tyrosine. Tetrahydrobiopterin + L-Phenylalanine + Oxygen <=> Dihydrobiopterin + L-Tyrosine + H2O (R01795, EC 1.14.16.1). Catalysed by phenylalanine-4-hydroxylase: 123517336.
L-Leucine <=> 4-Methyl-2-oxopentanoate. L-Leucine + 2-Oxoglutarate <=> 4-Methyl-2-oxopentanoate + L-Glutamate (R01090, EC 2.6.1.42). Catalysed by branched-chain amino acid aminotransferase: Bcat.

Other genes on the map:
123520672: LOW QUALITY PROTEIN: glutamate synthase [NADH], amyloplastic-like [K00264; EC 1.4.1.14]

The pathway described above: Biosynthesis of amino acids - Portunus trituberculatus (swimming crab)
KEGG pathway ptru01230
Class: Pathway map

This map presents a modular architecture of the biosynthesis pathways of twenty amino acids, which may be viewed as consisting of the core part and its extensions. The core part is the KEGG module for conversion of three-carbon compounds from glyceraldehyde-3P to pyruvate, together with the pathways around serine and glycine. This KEGG module is the most conserved one in the KEGG MODULE database and is found in almost all the completely sequenced genomes. The extensions are the pathways containing the reaction modules RM001, RM033, RM032, and RM002 for biosynthesis of branched-chain amino acids (left) and basic amino acids (bottom), and the pathways for biosynthesis of histidine and aromatic amino acids (top right). It is interesting to note that the so-called essential amino acids that cannot be synthesized in human and other organisms generally appear in these extensions. Furthermore, the bottom extension of basic amino acids appears to be most divergent containing multiple pathways for lysine biosynthesis and multiple gene sets for arginine biosynthesis.

Modules complete in this genome:
Serine biosynthesis, glycerate-3P => serine (M00020)
Cysteine biosynthesis, homocysteine + serine => cysteine (M00338)
Citrate cycle, first carbon oxidation, oxaloacetate => 2-oxoglutarate (M00010)
Glycolysis, core module involving three-carbon compounds (M00002)
PRPP biosynthesis, ribose-5P => PRPP (M00005)
Pentose phosphate pathway, non-oxidative phase, fructose-6P => ribose-5P (M00007)
Proline biosynthesis, glutamate => proline (M00015)
